S86_minglc_871_04-11-2021 (andreas-wagner-uzh/community-assembly-2022): Lysine biosynthesis
Organism: an organism or community that the file does not name
4 reactions.
The model file names no subsystems; reactions are grouped by the subsystem or pathway that their identifiers have in BiGG, VMH, KEGG or MetaCyc, so a group may be only a fragment of its pathway.

- H2O + N-acetyl-LL-2,6-diaminopimelate <=> Acetate + 26dap-LL in the cytosol. N6-Acetyl-LL-2,6-diaminoheptanedioate amidohydrolase, no gene assigned.
- 2-Oxoglutarate + 26dap-LL <=> H2O + L-Glutamate + thdp in the cytosol. LL-2,6-diaminoheptanedioate:2-oxoglutarate aminotransferase, no gene assigned.
- NAD + thdp <=> NADH + H+ + 23dhdp in the cytosol. 2,3,4,5-Tetrahydrodipicolinate:NAD+ oxidoreductase, no gene assigned.
- NADH + 2-Oxoglutarate + L-Lysine + H+ => H2O + NAD + Saccharopine in the cytosol. N6-(L-1,3-Dicarboxypropyl)-L-lysine:NAD+ oxidoreductase, no gene assigned.